Nucleotide excision repair - Rhodococcus sp. WB9
KEGG pathway rhwb03420
Organism: Rhodococcus sp. WB9 (Prokaryotes > Bacteria > Actinomycetota > Rhodococcus)
The steps and any description are KEGG's general ones. This genome's genes are matched to them by orthology.
Class: Genetic Information Processing > Replication and repair

## Genes
- mfd (FND50_11100): (GenBank) transcription-repair coupling factor [K03723; EC 5.6.2.4]
- uvrA (FND50_20280): (GenBank) excinuclease ABC subunit
- uvrA (FND50_22810): (GenBank) excinuclease ABC subunit UvrA [K03701]
- uvrB (FND50_22845): (GenBank) excinuclease ABC subunit [K03702]
- uvrC (FND50_17965): (GenBank) excinuclease ABC subunit UvrC [K03703]
- pcrA (FND50_10180): (GenBank) DNA helicase PcrA [K03657; EC 5.6.2.4]
- FND50_14430: ATP-dependent helicase [K03657; EC 5.6.2.4]
- FND50_14455: ATP-dependent DNA helicase UvrD2 [K03657; EC 5.6.2.4]
- polA (FND50_22920): (GenBank) DNA polymerase I [K02335; EC 2.7.7.7]
- ligA (FND50_14885): (GenBank) NAD-dependent DNA ligase LigA [K01972; EC 6.5.1.2]
- FND50_07525: DEAD/DEAH box helicase [K10843; EC 5.6.2.4]
